Cardiolipin Biosynthesis CL(14:0/18:2(9Z,12Z)/20:3(11Z,14Z,17Z)/14:0) (SMP0275597)

Organism: Mus musculus
Category: Metabolite Pathway / Metabolic

Description:
Cardiolipin (CL) is an important component of the inner mitochondrial membrane where it constitutes about 20% of the total lipid composition. It is essential for the optimal function of numerous enzymes that are involved in mitochondrial energy metabolism (Wikipedia). Cardiolipin biosynthesis occurs mainly in the mitochondria, but there also exists an alternative synthesis route for CDP-diacylglycerol that takes place in the endoplasmic reticulum. This second route may supplement this pathway. All membrane-localized enzymes are coloured dark green in the image. First, dihydroxyacetone phosphate (or glycerone phosphate) from glycolysis is used by the cytosolic enzyme glycerol-3-phosphate dehydrogenase [NAD(+)] to synthesize sn-glycerol 3-phosphate. Second, the mitochondrial outer membrane enzyme glycerol-3-phosphate acyltransferase esterifies an acyl-group to the sn-1 position of sn-glycerol 3-phosphate to form 1-acyl-sn-glycerol 3-phosphate (lysophosphatidic acid or LPA). Third, the enzyme 1-acyl-sn-glycerol-3-phosphate acyltransferase converts LPA into phosphatidic acid (PA or 1,2-diacyl-sn-glycerol 3-phosphate) by esterifying an acyl-group to the sn-2 position of the glycerol backbone. PA is then transferred to the inner mitochondrial membrane to continue cardiolipin synthesis. Fourth, magnesium-dependent phosphatidate cytidylyltransferase catalyzes the conversion of PA into CDP-diacylglycerol. Fifth, CDP-diacylglycerol--glycerol-3-phosphate 3-phosphatidyltransferase synthesizes phosphatidylglycerophosphate (PGP). Sixth, phosphatidylglycerophosphatase and protein-tyrosine phosphatase dephosphorylates PGP to form phosphatidylglycerol (PG). Last, cardiolipin synthase catalyzes the synthesis of cardiolipin by transferring a phosphatidyl group from a second CDP-diacylglycerol to PG. It requires a divalent metal cation cofactor.

Proteins:
Glycerol-3-phosphate dehydrogenase [NAD(+)], cytoplasmic (Gpd1, P13707); Glycerol-3-phosphate dehydrogenase [NAD(+)], cytoplasmic (Gpd1, Q5DTS5); 1-Acyl-sn-glycerol-3-phosphate acyltransferase epsilon (Agpat5, Q9D1E8); 1-acyl-sn-glycerol-3-phosphate acyltransferase epsilon (Agpat5, Q8CGN6); Phosphatidate cytidylyltransferase 2 (Cds2, Q99L43); Phosphatidate cytidylyltransferase 2 (Cds2, Q6NSU1); CDP-diacylglycerol--glycerol-3-phosphate 3-phosphatidyltransferase, mitochondrial (Pgs1, Q8BHF7); CDP-diacylglycerol--glycerol-3-phosphate 3-phosphatidyltransferase, mitochondrial (Pgs1, Q8R4R7); Phosphatidylglycerophosphatase and protein-tyrosine phosphatase 1 (Ptpmt1, Q66GT5); Phosphatidylglycerophosphatase and protein-tyrosine phosphatase 1 (Ptpmt1, Q9D622); Glycerol-3-phosphate acyltransferase; Cardiolipin synthase

Genes in the diagram:
Gpam, Crls1

Metabolites:
CDP-DG(14:0/18:2(9Z,12Z)); Coenzyme A; Cytidine monophosphate; Cytidine triphosphate; Dihydroxyacetone phosphate; Glycerol 3-phosphate; Hydrogen Ion; Linoleoyl-CoA; LysoPA(14:0/0:0); NAD; NADH; PA(14:0/18:2(9Z,12Z)); PG(16:0/16:0); PGP(14:0/18:2(9Z,12Z)); Phosphate; Pyrophosphate; Tetradecanoyl-CoA ; Water

Reactions among these elements:
1. Dihydroxyacetone phosphate + NADH => Glycerol 3-phosphate + NAD; catalyst: Glycerol-3-phosphate dehydrogenase [NAD(+)], cytoplasmic (Gpd1)
2. CDP-DG(14:0/18:2(9Z,12Z)) + Glycerol 3-phosphate => PGP(14:0/18:2(9Z,12Z)) + Cytidine monophosphate; catalyst: CDP-diacylglycerol--glycerol-3-phosphate 3-phosphatidyltransferase, mitochondrial
3. Tetradecanoyl-CoA  + Glycerol 3-phosphate => Coenzyme A + LysoPA(14:0/0:0); catalyst: Glycerol-3-phosphate acyltransferase (Gpam), glycerol-3-phosphate acyltransferase
4. LysoPA(14:0/0:0) + Linoleoyl-CoA => Coenzyme A + PA(14:0/18:2(9Z,12Z)); catalyst: 1-Acyl-sn-glycerol-3-phosphate acyltransferase epsilon

References:
PMID 3027100, PMID 3755721, PMID 3015943, PMID 1721057, PMID 16682971, PMID 16141072